One subsystem of KBase model GCF_000195955.2, a genome-scale metabolic model of Mycobacterium tuberculosis H37Rv: 18 reactions and 19 genes.
The model file names no subsystems; reactions are grouped by the subsystem or pathway that their identifiers have in BiGG, VMH, KEGG or MetaCyc, so a group may be only a fragment of its pathway.

1. acetyl-CoA:L-serine O-acetyltransferase, EC 2.3.1.30
   Acetyl-CoA + L-Serine -> CoA + O-Acetyl-L-serine  (cytosol)
   Genes: cysE [Rv2335]

2. O3-acetyl-L-serine:hydrogen-sulfide 2-amino-2-carboxyethyltransferase, EC 2.5.1.47, 2.5.1.65
   H2S + O-Acetyl-L-serine -> Acetate + L-Cysteine  (cytosol)
   Genes: (cysK2 [Rv0848] and cysK1 [Rv2334] and Rv3684) or cysM [Rv1336]

3. L-Cysteine hydrogen-sulfide-lyase (deaminating; pyruvate-forming), EC 4.1.99.1, 4.4.1.1, 4.4.1.28
   H2O + L-Cysteine -> NH3 + Pyruvate + H+ + H2S  (cytosol)
   Genes: metB [Rv1079]

4. O4-succinyl-L-homoserine:hydrogen sulfide S-(3-amino-3-carboxypropyl)transferase, EC 2.5.1.-, 2.5.1.48
   H2S + O-Succinyl-L-homoserine -> Succinate + Homocysteine  (cytosol)
   Genes: metZ [Rv0391] and metC [Rv3340]

5. S-Adenosyl-L-methionine:L-homocysteine S-methyltransferase, EC 2.1.1.10
   S-Adenosyl-L-methionine + Homocysteine -> S-Adenosyl-homocysteine + L-Methionine + H+  (cytosol)
   Genes: mmuM [Rv2458]

6. S-Adenosyl-L-homocysteine homocysteinylribohydrolase, EC 3.2.2.9
   H2O + S-Adenosyl-homocysteine <-> Adenine + S-Ribosylhomocysteine  (cytosol)
   Genes: mtn [Rv0091]

7. Methylthioadenosine methylthioribohydrolase, EC 3.2.2.16, 3.2.2.9
   H2O + 5-Methylthioadenosine <-> Adenine + 5-Methylthio-D-ribose  (cytosol)
   Genes: mtn [Rv0091]

8. S-methyl-5'-thioadenosine:phosphate S-methyl-5-thio-alpha-D-ribosyl-transferase, EC 2.4.2.28
   Phosphate + 5-Methylthioadenosine <-> Adenine + methylthioribose-1-phosphate  (cytosol)
   Genes: Rv0535

9. S-Adenosyl-L-homocysteine hydrolase, EC 3.3.1.1
   H2O + S-Adenosyl-homocysteine <-> Homocysteine + Adenosine  (cytosol)
   Genes: sahH [Rv3248c]

10. 5-Methyltetrahydropteroyltri-L-glutamate:L-homocysteine S-methyltransferase, EC 2.1.1.14
   Homocysteine + 5-Methyltetrahydropteroyltri-L-glutamate <-> L-Methionine + Tetrahydropteroyltri-L-glutamate  (cytosol)
   Genes: metE [Rv1133c]

11. ATP:L-methionine S-adenosyltransferase, EC 2.5.1.6
   H2O + ATP + L-Methionine -> Phosphate + PPi + S-Adenosyl-L-methionine + H+  (cytosol)
   Genes: metK [Rv1392]

12. L-methionine:oxidized-thioredoxin S-oxidoreductase, EC 1.8.4.13, 1.8.4.14
   H2O + L-Methionine + trdox <-> L-Methionine S-oxide + trdrd  (cytosol)
   Genes: msrA [Rv0137c]

13. O-acetyl-L-homoserine acetate-lyase (L-homocysteine forming)
   H2S2O3 + O-Acetyl-L-homoserine + trdrd -> Acetate + H+ + Sulfite + Homocysteine + trdox  (cytosol)
   Genes: metZ [Rv0391] and metC [Rv3340]

14. 5-Methyltetrahydrofolate:L-homocysteine S-methyltransferase, EC 2.1.1.13
   Homocysteine + 5-Methyltetrahydrofolate <-> L-Methionine + Tetrahydrofolate  (cytosol)
   Genes: metH [Rv2124c]

15. 2-keto-4-methylthiobutyrate transamination, EC 2.6.1.5, 2.6.1.57
   L-Glutamate + 4-methylthio 2-oxobutyrate <-> 2-Oxoglutarate + L-Methionine  (cytosol)
   Genes: dapC [Rv0858c]

16. O-acetyl-L-homoserine:hydrogen sulfide S-(3-amino-3-carboxypropyl)transferase, EC 2.5.1.49, 4.2.99.10
   H2S + O-Acetyl-L-homoserine -> Acetate + Homocysteine  (cytosol)
   Genes: metZ [Rv0391] and metC [Rv3340]

17. Acetyl-CoA:L-homoserine O-acetyltransferase, EC 2.3.1.31
   Acetyl-CoA + L-Homoserine -> CoA + O-Acetyl-L-homoserine  (cytosol)
   Genes: metA [Rv3341]

18. S-Adenosylmethioninamine:putrescine 3-aminopropyltransferase, EC 2.5.1.16
   Putrescine + S-Adenosylmethioninamine -> H+ + 5-Methylthioadenosine + Spermidine  (cytosol)
   Genes: speE [Rv2601]

Subsystem: Cysteine and methionine metabolism